SRR22360830_bin.16 (ParkinsonLab/Chicken_microbiome): pyrimidine deoxyribonucleotides de novo biosynthesis I
Organism: an organism or community that the file does not name
27 reactions and 2 genes.

- H2O + NAD -> 2 H+ + AMP + Nicotinamide ribonucleotide in the cytosol. NAD+ phosphohydrolase (EC 3.6.1.23, 3.6.1.9, 3.6.1.19), encoded by k141_55764_3429_4166.
- ATP + 2'-Deoxy-5-hydroxymethylcytidine-5'-diphosphate <-> ADP + 2'-Deoxy-5-hydroxymethylcytidine-5'-triphosphate in the cytosol. ATP:2'-deoxy-5-hydroxymethylcytidine-5'-diphosphate phosphotransferase (EC 2.7.4.6), encoded by k141_115664_563_1192.
- ATP + UDP <-> ADP + UTP in the cytosol. ATP:UDP phosphotransferase (EC 2.7.4.6), encoded by k141_115664_563_1192.
- H2O + UTP -> PPi + 2 H+ + UMP in the cytosol. Uridine triphosphate pyrophosphohydrolase (EC 3.6.1.23, 3.6.1.9, 3.6.1.19), encoded by k141_55764_3429_4166.
- H2O + FAD -> 2 H+ + AMP + FMN in the cytosol. FAD nucleotidohydrolase (EC 3.6.1.23, 3.6.1.9, 3.6.1.19), encoded by k141_55764_3429_4166.
- H2O + UDP-glucose -> 2 H+ + UMP + Glucose-1-phosphate in the cytosol. UDP-glucose glucophosphohydrolase (EC 3.6.1.23, 3.6.1.9, 3.6.1.19), encoded by k141_55764_3429_4166.
- ATP + GDP <-> ADP + GTP in the cytosol. ATP:GDP phosphotransferase (EC 2.7.4.6), encoded by k141_115664_563_1192.
- ATP + NDP <-> ADP + NTP in the cytosol. ATP:nucleoside-diphosphate phosphotransferase (EC 2.7.4.6), encoded by k141_115664_563_1192.
- H2O + GTP -> PPi + 2 H+ + GMP in the cytosol. GTP diphosphohydrolase (diphosphate-forming) (EC 3.6.1.23, 3.6.1.9, 3.6.1.19), encoded by k141_55764_3429_4166.
- H2O + 3-phosphoadenylylsulfate -> 2 H+ + Adenosine 3-5-bisphosphate + Sulfate in the cytosol. 3'-phosphoadenylyl-sulfate sulfohydrolase (EC 3.6.1.23, 3.6.1.9, 3.6.1.19), encoded by k141_55764_3429_4166.
- ATP + CDP <-> ADP + CTP in the cytosol. ATP:CDP phosphotransferase (EC 2.7.4.6), encoded by k141_115664_563_1192.
- ATP + IDP <-> ADP + ITP in the cytosol. ATP:IDP phosphotransferase (EC 2.7.4.6), encoded by k141_115664_563_1192.
- H2O + ITP -> PPi + 2 H+ + IMP in the cytosol. Inosine 5'-triphosphate pyrophosphohydrolase (EC 3.6.1.23, 3.6.1.9, 3.6.1.19), encoded by k141_55764_3429_4166.
- ATP + dADP <-> ADP + dATP in the cytosol. ATP:dADP phosphotransferase (EC 2.7.4.6), encoded by k141_115664_563_1192.
- ATP + dGDP <-> ADP + dGTP in the cytosol. ATP:dGDP phosphotransferase (EC 2.7.4.6), encoded by k141_115664_563_1192.
- H2O + dGTP -> PPi + 2 H+ + dGMP in the cytosol. 2'-Deoxyguanosine 5'-triphosphate diphosphohydrolase (EC 3.6.1.23, 3.6.1.9, 3.6.1.19), encoded by k141_55764_3429_4166.
- ATP + dTDP <-> ADP + TTP in the cytosol. ATP:dTDP phosphotransferase (EC 2.7.4.6), encoded by k141_115664_563_1192.
- ATP + dCDP <-> ADP + dCTP in the cytosol. ATP:dCDP phosphotransferase (EC 2.7.4.6), encoded by k141_115664_563_1192.
- ATP + dUDP <-> ADP + dUTP in the cytosol. ATP:dUDP phosphotransferase (EC 2.7.4.6), encoded by k141_115664_563_1192.
- H2O + dUTP -> PPi + 2 H+ + dUMP in the cytosol. dUTP nucleotidohydrolase (EC 3.6.1.23, 3.6.1.9, 3.6.1.19), encoded by k141_55764_3429_4166.
- H2O + XTP -> PPi + 2 H+ + XMP in the cytosol. XTP pyrophosphohydrolase (EC 3.6.1.23, 3.6.1.9, 3.6.1.19), encoded by k141_55764_3429_4166.
- H2O + Deamido-NAD -> 2 H+ + AMP + Nicotinate ribonucleotide in the cytosol. Deamino-NAD+ nucleotidohydrolase (EC 3.6.1.23, 3.6.1.9, 3.6.1.19), encoded by k141_55764_3429_4166.
- H2O + Dephospho-CoA -> 2 H+ + AMP + Phosphopantetheine in the cytosol. Dephospho-CoA nucleotidohydrolase (EC 3.6.1.23, 3.6.1.9, 3.6.1.19), encoded by k141_55764_3429_4166.
- ATP + dIDP <-> ADP + dITP in the cytosol. ATP:dIDP phosphotransferase (EC 2.7.4.6), encoded by k141_115664_563_1192.
- H2O + dITP -> PPi + 2 H+ + dIMP in the cytosol. 2'-Deoxyinosine-5'-triphosphate pyrophosphohydrolase (EC 3.6.1.23, 3.6.1.9, 3.6.1.19), encoded by k141_55764_3429_4166.
- H2O + Dinucleotide -> 2 Mononucleotide in the cytosol. Dinucleotide nucleotidohydrolase (EC 3.6.1.23, 3.6.1.9, 3.6.1.19), encoded by k141_55764_3429_4166.
- H2O + 6-Thioinosine-5'-triphosphate -> PPi + H+ + 6-Thioinosine 5'-monophosphate in the cytosol. inosine triphosphate pyrophosphatase (EC 3.6.1.23, 3.6.1.9, 3.6.1.19), encoded by k141_55764_3429_4166.

Genes: k141_55764_3429_4166, k141_115664_563_1192